blankName (saracardoso/Metabolic_Models): Fatty acid biosynthesis (even-chain)
Organism: Homo sapiens
30 reactions and 6 genes.

1. MAR02152, EC 2.3.1.85, 2.3.1.179
   acetyl-[ACP] + H+ + malonyl-[ACP] -> [ACP] + acetoacetyl-[ACP] + CO2  (cytosol)
   Genes: OXSM or FASN
   Evidence: PMID 11750882, 4452359, 6137188, 7567999, 7834997, 8962082

2. MAR02153, EC 2.3.1.85, 2.3.1.86, 1.1.1.100
   acetoacetyl-[ACP] + H+ + NADPH -> (R)-3-hydroxybutanoyl-[ACP] + NADP+  (cytosol)
   Genes: FASN
   Evidence: PMID 11750882, 4452359, 6137188, 7567999, 7834997, 8962082

3. MAR02154, EC 2.3.1.85, 4.2.1.59
   (R)-3-hydroxybutanoyl-[ACP] -> but-2-enoyl-[ACP] + H2O  (cytosol)
   Genes: FASN
   Evidence: PMID 6137188, 8962082

4. MAR02155, EC 2.1.3.85, 1.3.1.39
   but-2-enoyl-[ACP] + H+ + NADPH -> butyryl-[ACP] + NADP+  (cytosol)
   Genes: PECR or MECR or FASN

5. MAR02156, EC 2.3.1.85, 2.3.1.41, 2.3.1.179
   butyryl-[ACP] + H+ + malonyl-[ACP] -> [ACP] + 3-oxohexanoyl-[ACP] + CO2  (cytosol)
   Genes: OXSM or FASN
   Evidence: PMID 11750882, 4452359, 6137188, 7567999, 7834997, 8962082

6. MAR02157, EC 2.3.1.85, 2.3.1.86, 1.1.1.100
   3-oxohexanoyl-[ACP] + H+ + NADPH -> D-3-hydroxyhexanoyl-[ACP] + NADP+  (cytosol)
   Genes: FASN
   Evidence: PMID 11750882, 4452359, 6137188, 7567999, 7834997, 8962082

7. MAR02158, EC 2.3.1.85, 4.2.1.59
   D-3-hydroxyhexanoyl-[ACP] -> (2E)-hexenoyl-[ACP] + H2O  (cytosol)
   Genes: FASN
   Evidence: PMID 7567999

8. MAR02159, EC 2.3.1.85, 1.3.1.39
   (2E)-hexenoyl-[ACP] + H+ + NADPH -> hexanoyl-[ACP] + NADP+  (cytosol)
   Genes: FASN
   Evidence: PMID 7567999

9. MAR02160, EC 2.3.1.85, 2.3.1.41, 2.3.1.179
   H+ + hexanoyl-[ACP] + malonyl-[ACP] -> [ACP] + 3-oxooctanoyl-[ACP] + CO2  (cytosol)
   Genes: OXSM or FASN
   Evidence: PMID 11750882, 4452359, 6137188, 7567999, 7834997, 8962082

10. MAR02161, EC 2.3.1.85, 2.3.1.86, 1.1.1.100
   3-oxooctanoyl-[ACP] + H+ + NADPH -> (R)-3-hydroxyoctanoyl-[ACP] + NADP+  (cytosol)
   Genes: FASN
   Evidence: PMID 11750882, 4452359, 6137188, 7567999, 7834997, 8962082

11. MAR02162, EC 2.3.1.85, 4.2.1.59
   (R)-3-hydroxyoctanoyl-[ACP] -> (2E)-octenoyl-[ACP] + H2O  (cytosol)
   Genes: FASN
   Evidence: PMID 7567999

12. MAR02163, EC 2.3.1.85, 1.3.1.39
   (2E)-octenoyl-[ACP] + H+ + NADPH -> NADP+ + octanoyl-[ACP]  (cytosol)
   Genes: FASN
   Evidence: PMID 7567999

13. MAR02164, EC 2.3.1.85, 2.3.1.41, 2.3.1.179
   H+ + malonyl-[ACP] + octanoyl-[ACP] -> [ACP] + 3-oxodecanoyl-[ACP] + CO2  (cytosol)
   Genes: OXSM or FASN
   Evidence: PMID 11750882, 4452359, 6137188, 7567999, 7834997, 8962082

14. MAR02165, EC 2.3.1.85, 2.3.1.86, 1.1.1.100
   3-oxodecanoyl-[ACP] + H+ + NADPH -> (R)-3-hydroxydecanoyl-[ACP] + NADP+  (cytosol)
   Genes: FASN
   Evidence: PMID 11750882, 4452359, 6137188, 7567999, 7834997, 8962082

15. MAR02166, EC 2.3.1.85, 4.2.1.59
   (R)-3-hydroxydecanoyl-[ACP] -> (2E)-decenoyl-[ACP] + H2O  (cytosol)
   Genes: FASN
   Evidence: PMID 7567999

16. MAR02167, EC 2.3.1.85, 1.3.1.39
   (2E)-decenoyl-[ACP] + H+ + NADPH -> decanoyl-[ACP] + NADP+  (cytosol)
   Genes: FASN
   Evidence: PMID 7567999

17. MAR02168, EC 2.3.1.85, 2.3.1.41, 2.3.1.179
   decanoyl-[ACP] + H+ + malonyl-[ACP] -> [ACP] + 3-oxododecanoyl-[ACP] + CO2  (cytosol)
   Genes: OXSM or FASN
   Evidence: PMID 11750882, 4452359, 6137188, 7567999, 7834997, 8962082

18. MAR02169, EC 2.3.1.85, 2.3.1.86, 1.1.1.100
   3-oxododecanoyl-[ACP] + H+ + NADPH -> D-3-hydroxydodecanoyl-[ACP] + NADP+  (cytosol)
   Genes: FASN
   Evidence: PMID 11750882, 4452359, 6137188, 7567999, 7834997, 8962082

19. MAR02170, EC 2.3.1.85, 4.2.1.59
   D-3-hydroxydodecanoyl-[ACP] -> (2E)-dodecenoyl-[ACP] + H2O  (cytosol)
   Genes: FASN
   Evidence: PMID 7567999

20. MAR02171, EC 2.3.1.85, 1.3.1.39
   (2E)-dodecenoyl-[ACP] + H+ + NADPH -> dodecanoyl-[ACP] + NADP+  (cytosol)
   Genes: FASN
   Evidence: PMID 7567999

21. MAR02173, EC 2.3.1.85, 2.3.1.41, 2.3.1.179
   dodecanoyl-[ACP] + H+ + malonyl-[ACP] -> [ACP] + 3-oxotetradecanoyl-[ACP] + CO2  (cytosol)
   Genes: OXSM or FASN
   Evidence: PMID 11750882, 4452359, 6137188, 7567999, 7834997, 8962082

22. MAR02174, EC 2.3.1.85, 2.3.1.86, 1.1.1.100
   3-oxotetradecanoyl-[ACP] + H+ + NADPH -> HMA + NADP+  (cytosol)
   Genes: FASN
   Evidence: PMID 11750882, 4452359, 6137188, 7567999, 7834997, 8962082

23. MAR02175, EC 2.3.1.85, 4.2.1.59
   HMA -> (2E)-tetradecenoyl-[ACP] + H2O  (cytosol)
   Genes: FASN
   Evidence: PMID 7567999

24. MAR02176, EC 2.3.1.85, 1.3.1.39
   (2E)-tetradecenoyl-[ACP] + H+ + NADPH -> NADP+ + tetradecanoyl-[ACP]  (cytosol)
   Genes: FASN
   Evidence: PMID 7567999

25. MAR02178, EC 2.3.1.85, 2.3.1.41, 2.3.1.179
   H+ + malonyl-[ACP] + tetradecanoyl-[ACP] -> [ACP] + 3-oxohexadecanoyl-[ACP] + CO2  (cytosol)
   Genes: OXSM or FASN
   Evidence: PMID 11750882, 4452359, 6137188, 7567999, 7834997, 8962082

26. MAR02179, EC 2.3.1.85, 2.3.1.86, 1.1.1.100
   3-oxohexadecanoyl-[ACP] + H+ + NADPH -> (R)-3-hydroxypalmitoyl-[ACP] + NADP+  (cytosol)
   Genes: FASN
   Evidence: PMID 11750882, 4452359, 6137188, 7567999, 7834997, 8962082

27. MAR02180, EC 2.3.1.85, 4.2.1.59
   (R)-3-hydroxypalmitoyl-[ACP] -> (2E)-hexadecenoyl-[ACP] + H2O  (cytosol)
   Genes: FASN
   Evidence: PMID 7567999

28. MAR02181, EC 2.3.1.85, 1.3.1.39
   (2E)-hexadecenoyl-[ACP] + H+ + NADPH -> hexadecanoyl-[ACP] + NADP+  (cytosol)
   Genes: FASN
   Evidence: PMID 7567999

29. MAR04156, EC 6.4.1.2
   acetyl-CoA + ATP + HCO3- -> ADP + H+ + malonyl-CoA + Pi  (cytosol)
   Genes: ACACB or ACACA
   Evidence: PMID 7732023, 16854592, 18455495, 10677481, 16721829, 17126822, 235695, 24055, 6116153, 6116159, 6116163, 6138355, 7732023, 9099716

30. MAR04295, EC 6.4.1.2
   acetyl-CoA + ATP + HCO3- -> ADP + H+ + malonyl-CoA + Pi  (mitochondria)
   Genes: ACACB
   Evidence: PMID 10677481, 16721829, 17126822, 235695, 24055, 6116153, 6116159, 6116163, 6138355, 7732023, 9099716 Closed in the default model.